One subsystem of 41202.12 (emmamglass/ProbioticsAndWomensHealth), a genome-scale metabolic model of Ewingella americana: 7 reactions and 4 genes.
The model file names no subsystems; reactions are grouped by the subsystem or pathway that their identifiers have in BiGG, VMH, KEGG or MetaCyc, so a group may be only a fragment of its pathway.
Gene identifiers with a prefix, such as eame:GXP68_16205, appear to be sequence matches in KEGG and can belong to other species.

reaction | equation | compartment | EC | gene rule | PMID
L-methionine:2-oxo-acid aminotransferase | 2-Oxo acid + L-Methionine ⇌ 4-methylthio 2-oxobutyrate + L-Amino acid | cytosol | 2.6.1.-, 2.6.1.88 | eame:GXP68_16205 or eame:GXP68_14660 | -
2-(2'-methylthio)ethylmalate hydroxymutase | 2-(2'-Methylthio)ethylmalate ⇌ 3-(2'-Methylthio)ethylmalate | cytosol | 5.4.4.- | eame:GXP68_14145 or eame:GXP68_17530 | -
2-(3'-methylthio)heptylmalate hydroxymutase | 2-(7'-Methylthio)heptylmalate ⇌ 3-(7'-Methylthio)heptylmalate | cytosol | 5.4.4.- | eame:GXP68_14145 or eame:GXP68_17530 | -
2-(3'-methylthio)butylmalate hydroxymutase | 2-(4'-Methylthio)butylmalate ⇌ 3-(4'-Methylthio)butylmalate | cytosol | 5.4.4.- | eame:GXP68_14145 or eame:GXP68_17530 | -
2-(3'-methylthio)pentylmalate hydroxymutase | 2-(5'-Methylthio)pentylmalate ⇌ 3-(5'-Methylthio)pentylmalate | cytosol | 5.4.4.- | eame:GXP68_14145 or eame:GXP68_17530 | -
2-(3'-methylthio)hexylmalate hydroxymutase | 2-(6'-Methylthio)hexylmalate ⇌ 3-(6'-Methylthio)hexylmalate | cytosol | 5.4.4.- | eame:GXP68_14145 or eame:GXP68_17530 | -
2-(3'-methylthio)propylmalate hydroxymutase | 2-(3'-Methylthio)propylmalate ⇌ 3-(3'-Methylthio)propylmalate | cytosol | 5.4.4.- | eame:GXP68_14145 or eame:GXP68_17530 | -

Genes: eame:GXP68_16205, eame:GXP68_14660, eame:GXP68_14145, eame:GXP68_17530

Subsystem: Glucosinolate biosynthesis